AGORA2 Escherichia coli KTE172: Transport, periplasmatic (part 4 of 6)
Organism: Escherichia coli KTE172
1086 reactions.

reaction | equation | compartment | EC | gene rule | PMID
L-glutamate diffusion extracellular to periplasm | L-glutamate [extracellular space] <=> L-glutamate [periplasm] | several | - | - | -
L-glutamate transport via ABC system, periplasmatic | ATP [cytosol] + L-glutamate [periplasm] + H2O [cytosol] => ADP [cytosol] + L-glutamate [cytosol] + H+ [cytosol] + phosphate [cytosol] | several | 3.6.3.21 | - | -
L-glutamate transport in via proton symport, periplasmatic | L-glutamate [periplasm] + H+ [periplasm] => L-glutamate [cytosol] + H+ [cytosol] | several | - | - | -
Major Facilitator (Mfs) Tcdb:2.A.18.6.3, periplasmatic | L-glutamate [periplasm] + Sodium [periplasm] => L-glutamate [cytosol] + Sodium [cytosol] | several | - | - | -
Glycyl-L-asparagine diffusion extracellular to periplasm | Glycyl-L-asparagine [extracellular space] <=> Glycyl-L-asparagine [periplasm] | several | - | - | -
Glycyl-L-asparagine transport via ABC system, periplasmatic | ATP [cytosol] + Glycyl-L-asparagine [periplasm] + H2O [cytosol] => ADP [cytosol] + Glycyl-L-asparagine [cytosol] + H+ [cytosol] + phosphate [cytosol] | several | - | - | -
Glycyl-L-aspartate diffusion extracellular to periplasm | Glycyl-L-aspartate [extracellular space] <=> Glycyl-L-aspartate [periplasm] | several | - | - | -
Glycyl-L-aspartate transport via ABC system, periplasmatic | ATP [cytosol] + Glycyl-L-aspartate [periplasm] + H2O [cytosol] => ADP [cytosol] + Glycyl-L-aspartate [cytosol] + H+ [cytosol] + phosphate [cytosol] | several | - | - | -
glycine betaine diffusion extracellular to periplasm | glycine betaine [extracellular space] <=> glycine betaine [periplasm] | several | - | - | -
Glycine betaine transport via ABC system, periplasmatic | ATP [cytosol] + glycine betaine [periplasm] + H2O [cytosol] => ADP [cytosol] + glycine betaine [cytosol] + H+ [cytosol] + phosphate [cytosol] | several | - | - | -
Glycine betaine transport via proton symport, reversible, periplasmatic | glycine betaine [periplasm] + H+ [periplasm] <=> glycine betaine [cytosol] + H+ [cytosol] | several | - | - | -
Glycerol 3-phosphate diffusion extracellular to periplasm | Glycerol 3-phosphate [extracellular space] <=> Glycerol 3-phosphate [periplasm] | several | - | - | -
sn-Glycerol 3-phosphate transport via ABC system, periplasmatic | ATP [cytosol] + Glycerol 3-phosphate [periplasm] + H2O [cytosol] => ADP [cytosol] + Glycerol 3-phosphate [cytosol] + H+ [cytosol] + phosphate [cytosol] | several | 3.6.3.20 | - | -
glycerol-3-phosphate transport in via proton symport irreversible, periplasmatic | Glycerol 3-phosphate [periplasm] + H+ [periplasm] => Glycerol 3-phosphate [cytosol] + H+ [cytosol] | several | - | - | -
Gly-Cys diffusion extracellular to periplasm | Gly-Cys [extracellular space] <=> Gly-Cys [periplasm] | several | - | - | -
Gly-Cys ABC transporter, periplasmatic | ATP [cytosol] + Gly-Cys [periplasm] + H2O [cytosol] => ADP [cytosol] + Gly-Cys [cytosol] + H+ [cytosol] + phosphate [cytosol] | several | - | - | -
Glycerol diffusion extracellular to periplasm | Glycerol [extracellular space] <=> Glycerol [periplasm] | several | - | - | -
Glycerol Transport via Channel, periplasmatic | Glycerol [cytosol] <=> Glycerol [periplasm] | several | - | - | -
Glycyl-L-glutamine diffusion extracellular to periplasm | Glycyl-L-glutamine [extracellular space] <=> Glycyl-L-glutamine [periplasm] | several | - | - | -
Glycyl-L-glutamine transport via ABC system, periplasmatic | ATP [cytosol] + Glycyl-L-glutamine [periplasm] + H2O [cytosol] => ADP [cytosol] + Glycyl-L-glutamine [cytosol] + H+ [cytosol] + phosphate [cytosol] | several | - | - | -
Glycyl-L-glutamate diffusion extracellular to periplasm | Glycyl-L-glutamate [extracellular space] <=> Glycyl-L-glutamate [periplasm] | several | - | - | -
Glycyl-L-glutamate transport via ABC system, periplasmatic | ATP [cytosol] + Glycyl-L-glutamate [periplasm] + H2O [cytosol] => ADP [cytosol] + Glycyl-L-glutamate [cytosol] + H+ [cytosol] + phosphate [cytosol] | several | - | - | -
Glycylleucine diffusion extracellular to periplasm | Glycylleucine [extracellular space] <=> Glycylleucine [periplasm] | several | - | - | -
Transport of Glycylleucine by the Apical Pept1 Amino Acid Transporters, periplasmatic | Glycylleucine [periplasm] + H+ [periplasm] => Glycylleucine [cytosol] + H+ [cytosol] | several | - | - | -
Glycyl-L-methionine diffusion extracellular to periplasm | Glycyl-L-methionine [extracellular space] <=> Glycyl-L-methionine [periplasm] | several | - | - | -
Glycyl-L-methionine transport via ABC system, periplasmatic | ATP [cytosol] + Glycyl-L-methionine [periplasm] + H2O [cytosol] => ADP [cytosol] + Glycyl-L-methionine [cytosol] + H+ [cytosol] + phosphate [cytosol] | several | - | - | -
Glycylphenylalanine diffusion extracellular to periplasm | Glycylphenylalanine [extracellular space] <=> Glycylphenylalanine [periplasm] | several | - | - | -
Glycyl-L-phenylalanine transport via ABC system, periplasmatic | ATP [cytosol] + Glycylphenylalanine [periplasm] + H2O [cytosol] => ADP [cytosol] + Glycylphenylalanine [cytosol] + H+ [cytosol] + phosphate [cytosol] | several | - | - | -
Glycylproline diffusion extracellular to periplasm | Glycylproline [extracellular space] <=> Glycylproline [periplasm] | several | - | - | -
Glycyl-L-proline transport via ABC system, periplasmatic | ATP [cytosol] + Glycylproline [periplasm] + H2O [cytosol] => ADP [cytosol] + Glycylproline [cytosol] + H+ [cytosol] + phosphate [cytosol] | several | - | - | -
Glycyl-L-tyrosine diffusion extracellular to periplasm | Glycyl-L-tyrosine [extracellular space] <=> Glycyl-L-tyrosine [periplasm] | several | - | - | -
Glycyl-L-tyrosine transport via ABC system, periplasmatic | ATP [cytosol] + Glycyl-L-tyrosine [periplasm] + H2O [cytosol] => ADP [cytosol] + Glycyl-L-tyrosine [cytosol] + H+ [cytosol] + phosphate [cytosol] | several | - | - | -
Glycine diffusion extracellular to periplasm | Glycine [extracellular space] <=> Glycine [periplasm] | several | - | - | -
Glycine Reversible Transport via Proton Symport, periplasmatic | Glycine [periplasm] + H+ [periplasm] <=> Glycine [cytosol] + H+ [cytosol] | several | - | - | -
Gemfibrozil 1-O-Beta-Glucuronide diffusion extracellular to periplasm | Gemfibrozil 1-O-Beta-Glucuronide [extracellular space] <=> Gemfibrozil 1-O-Beta-Glucuronide [periplasm] | several | - | - | -
Glucuronate transport in via proton symport Gemfibrozil 1-O-Beta-Glucuronide, periplasmatic | Gemfibrozil 1-O-Beta-Glucuronide [periplasm] + H+ [periplasm] => Gemfibrozil 1-O-Beta-Glucuronide [cytosol] + H+ [cytosol] | several | - | - | -
M3 Glucuronide diffusion extracellular to periplasm | M3 Glucuronide [extracellular space] <=> M3 Glucuronide [periplasm] | several | - | - | -
Glucuronate transport in via proton symport M3 Glucuronide, periplasmatic | M3 Glucuronide [periplasm] + H+ [periplasm] => M3 Glucuronide [cytosol] + H+ [cytosol] | several | - | - | -
beta-glucuronidase reaction product export Gemfibrozil M3 (Benzoic Acid Metabolite), periplasmatic | Gemfibrozil M3 (Benzoic Acid Metabolite) [cytosol] => Gemfibrozil M3 (Benzoic Acid Metabolite) [periplasm] | several | - | - | -
Gemfibrozil M3 (Benzoic Acid Metabolite) diffusion extracellular to periplasm | Gemfibrozil M3 (Benzoic Acid Metabolite) [extracellular space] <=> Gemfibrozil M3 (Benzoic Acid Metabolite) [periplasm] | several | - | - | -
M2 Glucuronide diffusion extracellular to periplasm | M2 Glucuronide [extracellular space] <=> M2 Glucuronide [periplasm] | several | - | - | -
Glucuronate transport in via proton symport M2 Glucuronide, periplasmatic | M2 Glucuronide [periplasm] + H+ [periplasm] => M2 Glucuronide [cytosol] + H+ [cytosol] | several | - | - | -
beta-glucuronidase reaction product export Gemfibrozil M2 (Benzyl Alcohol Metabolite), periplasmatic | Gemfibrozil M2 (Benzyl Alcohol Metabolite) [cytosol] => Gemfibrozil M2 (Benzyl Alcohol Metabolite) [periplasm] | several | - | - | -
Gemfibrozil M2 (Benzyl Alcohol Metabolite) diffusion extracellular to periplasm | Gemfibrozil M2 (Benzyl Alcohol Metabolite) [extracellular space] <=> Gemfibrozil M2 (Benzyl Alcohol Metabolite) [periplasm] | several | - | - | -
M1 Glucuronide diffusion extracellular to periplasm | M1 Glucuronide [extracellular space] <=> M1 Glucuronide [periplasm] | several | - | - | -
Glucuronate transport in via proton symport M1 Glucuronide, periplasmatic | M1 Glucuronide [periplasm] + H+ [periplasm] => M1 Glucuronide [cytosol] + H+ [cytosol] | several | - | - | -
beta-glucuronidase reaction product export Gemfibrozil M1 (4-Ring Hydroxylated Metabolite), periplasmatic | Gemfibrozil M1 (4-Ring Hydroxylated Metabolite) [cytosol] => Gemfibrozil M1 (4-Ring Hydroxylated Metabolite) [periplasm] | several | - | - | -
Gemfibrozil M1 (4-Ring Hydroxylated Metabolite) diffusion extracellular to periplasm | Gemfibrozil M1 (4-Ring Hydroxylated Metabolite) [extracellular space] <=> Gemfibrozil M1 (4-Ring Hydroxylated Metabolite) [periplasm] | several | - | - | -
beta-glucuronidase reaction product export Gemfibrozil, periplasmatic | Gemfibrozil [cytosol] => Gemfibrozil [periplasm] | several | - | - | -
Gemfibrozil diffusion extracellular to periplasm | Gemfibrozil [extracellular space] <=> Gemfibrozil [periplasm] | several | - | - | -
Guanosine diffusion extracellular to periplasm | Guanosine [extracellular space] <=> Guanosine [periplasm] | several | - | - | -
Guanosine Transport in via Proton Symport Reversible, periplasmatic | Guanosine [periplasm] + H+ [periplasm] <=> Guanosine [cytosol] + H+ [cytosol] | several | - | - | -
glucuronide-thiomethyl-acetaminophen conjugate diffusion extracellular to periplasm | glucuronide-thiomethyl-acetaminophen conjugate [extracellular space] <=> glucuronide-thiomethyl-acetaminophen conjugate [periplasm] | several | - | - | -
Glucuronate transport in via proton symport glucuronide-thiomethyl-acetaminophen conjugate, periplasmatic | glucuronide-thiomethyl-acetaminophen conjugate [periplasm] + H+ [periplasm] => glucuronide-thiomethyl-acetaminophen conjugate [cytosol] + H+ [cytosol] | several | - | - | -
Water diffusion extracellular to periplasm | H2O [extracellular space] <=> H2O [periplasm] | several | - | - | -
H2O Transport via Diffusion, periplasmatic | H2O [periplasm] <=> H2O [cytosol] | several | - | - | -
Hexadecanoate (n-C16:0) diffusion extracellular to periplasm | Hexadecanoate (n-C16:0) [extracellular space] <=> Hexadecanoate (n-C16:0) [periplasm] | several | - | - | -
Hexadecanoate transport via proton symport, periplasmatic | H+ [periplasm] + Hexadecanoate (n-C16:0) [periplasm] => H+ [cytosol] + Hexadecanoate (n-C16:0) [cytosol] | several | - | - | -
hexanesulfonate diffusion extracellular to periplasm | hexanesulfonate [extracellular space] <=> hexanesulfonate [periplasm] | several | - | - | -
hexanesulfonate transport via ABC system, periplasmatic | ATP [cytosol] + H2O [cytosol] + hexanesulfonate [periplasm] => ADP [cytosol] + H+ [cytosol] + hexanesulfonate [cytosol] + phosphate [cytosol] | several | - | - | -
Mercury (Hg+2) ABC transporter, periplasmatic | ATP [cytosol] + H2O [cytosol] + Hg2+ [cytosol] => ADP [cytosol] + H+ [cytosol] + Hg2+ [periplasm] + phosphate [cytosol] | several | - | - | -
Hg2+ diffusion extracellular to periplasm | Hg2+ [extracellular space] <=> Hg2+ [periplasm] | several | - | - | -
L-histidine diffusion extracellular to periplasm | L-histidine [extracellular space] <=> L-histidine [periplasm] | several | - | - | -
Transport of L-Histidine by Y+ Transporter, periplasmatic | L-histidine [cytosol] <=> L-histidine [periplasm] | several | - | - | -
L-histidine transport via ABC system, periplasmatic | ATP [cytosol] + H2O [cytosol] + L-histidine [periplasm] => ADP [cytosol] + H+ [cytosol] + L-histidine [cytosol] + phosphate [cytosol] | several | 3.6.3.21 | - | -
Hesperetin 3,7-Diglucuronide diffusion extracellular to periplasm | Hesperetin 3,7-Diglucuronide [extracellular space] <=> Hesperetin 3,7-Diglucuronide [periplasm] | several | - | - | -
Glucuronate transport in via proton symport Hesperetin 3 7-Diglucuronide, periplasmatic | H+ [periplasm] + Hesperetin 3,7-Diglucuronide [periplasm] => H+ [cytosol] + Hesperetin 3,7-Diglucuronide [cytosol] | several | - | - | -
Hesperetin 3-O-Glucuronide 7-Sulfate diffusion extracellular to periplasm | Hesperetin 3-O-Glucuronide 7-Sulfate [extracellular space] <=> Hesperetin 3-O-Glucuronide 7-Sulfate [periplasm] | several | - | - | -
Glucuronate transport in via proton symport Hesperetin 3-O-Glucuronide 7-Sulfate, periplasmatic | H+ [periplasm] + Hesperetin 3-O-Glucuronide 7-Sulfate [periplasm] => H+ [cytosol] + Hesperetin 3-O-Glucuronide 7-Sulfate [cytosol] | several | - | - | -
Hesperetin 3-O-Glucuronide (Aglycone Of Hesperidin) diffusion extracellular to periplasm | Hesperetin 3-O-Glucuronide (Aglycone Of Hesperidin) [extracellular space] <=> Hesperetin 3-O-Glucuronide (Aglycone Of Hesperidin) [periplasm] | several | - | - | -
Glucuronate transport in via proton symport Hesperetin 3-O-Glucuronide (Aglycone Of Hesperidin), periplasmatic | H+ [periplasm] + Hesperetin 3-O-Glucuronide (Aglycone Of Hesperidin) [periplasm] => H+ [cytosol] + Hesperetin 3-O-Glucuronide (Aglycone Of Hesperidin) [cytosol] | several | - | - | -
beta-glucuronidase reaction product export Hesperetin 3-O-Glucuronide (Aglycone Of Hesperidin), periplasmatic | Hesperetin 3-O-Glucuronide (Aglycone Of Hesperidin) [cytosol] => Hesperetin 3-O-Glucuronide (Aglycone Of Hesperidin) [periplasm] | several | - | - | -
beta-glucuronidase reaction product export Hesperetin 3-O-Sulfate, periplasmatic | Hesperetin 3-O-Sulfate [cytosol] => Hesperetin 3-O-Sulfate [periplasm] | several | - | - | -
Hesperetin 3-O-Sulfate diffusion extracellular to periplasm | Hesperetin 3-O-Sulfate [extracellular space] <=> Hesperetin 3-O-Sulfate [periplasm] | several | - | - | -
Hesperetin 7-O-Glucuronide 3-Sulfate diffusion extracellular to periplasm | Hesperetin 7-O-Glucuronide 3-Sulfate [extracellular space] <=> Hesperetin 7-O-Glucuronide 3-Sulfate [periplasm] | several | - | - | -
Glucuronate transport in via proton symport Hesperetin 7-O-Glucuronide 3-Sulfate, periplasmatic | H+ [periplasm] + Hesperetin 7-O-Glucuronide 3-Sulfate [periplasm] => H+ [cytosol] + Hesperetin 7-O-Glucuronide 3-Sulfate [cytosol] | several | - | - | -
Hesperetin 7-O-Glucuronide (Aglycone Of Hesperidin) diffusion extracellular to periplasm | Hesperetin 7-O-Glucuronide (Aglycone Of Hesperidin) [extracellular space] <=> Hesperetin 7-O-Glucuronide (Aglycone Of Hesperidin) [periplasm] | several | - | - | -
Glucuronate transport in via proton symport Hesperetin 7-O-Glucuronide (Aglycone Of Hesperidin), periplasmatic | H+ [periplasm] + Hesperetin 7-O-Glucuronide (Aglycone Of Hesperidin) [periplasm] => H+ [cytosol] + Hesperetin 7-O-Glucuronide (Aglycone Of Hesperidin) [cytosol] | several | - | - | -
beta-glucuronidase reaction product export Hesperetin 7-O-Glucuronide (Aglycone Of Hesperidin), periplasmatic | Hesperetin 7-O-Glucuronide (Aglycone Of Hesperidin) [cytosol] => Hesperetin 7-O-Glucuronide (Aglycone Of Hesperidin) [periplasm] | several | - | - | -
beta-glucuronidase reaction product export Hesperetin 7-O-Sulfate, periplasmatic | Hesperetin 7-O-Sulfate [cytosol] => Hesperetin 7-O-Sulfate [periplasm] | several | - | - | -
Hesperetin 7-O-Sulfate diffusion extracellular to periplasm | Hesperetin 7-O-Sulfate [extracellular space] <=> Hesperetin 7-O-Sulfate [periplasm] | several | - | - | -
beta-glucuronidase reaction product export Hesperetin, periplasmatic | Hesperetin [cytosol] => Hesperetin [periplasm] | several | - | - | -
Hesperetin diffusion extracellular to periplasm | Hesperetin [extracellular space] <=> Hesperetin [periplasm] | several | - | - | -
Hypoxanthine diffusion extracellular to periplasm | Hypoxanthine [extracellular space] <=> Hypoxanthine [periplasm] | several | - | - | -
Hypoxanthine transport irreversible, periplasmatic | Hypoxanthine [periplasm] => Hypoxanthine [cytosol] | several | - | - | -
proton diffusion extracellular to periplasm | H+ [extracellular space] <=> H+ [periplasm] | several | - | - | -
ibuprofen acyl glucuronide diffusion extracellular to periplasm | ibuprofen acyl glucuronide [extracellular space] <=> ibuprofen acyl glucuronide [periplasm] | several | - | - | -
Glucuronate transport in via proton symport ibuprofen acyl glucuronide, periplasmatic | H+ [periplasm] + ibuprofen acyl glucuronide [periplasm] => H+ [cytosol] + ibuprofen acyl glucuronide [cytosol] | several | - | - | -
beta-glucuronidase reaction product export ibuprofen-S, periplasmatic | ibuprofen-S [cytosol] => ibuprofen-S [periplasm] | several | - | - | -
ibuprofen-S diffusion extracellular to periplasm | ibuprofen-S [extracellular space] <=> ibuprofen-S [periplasm] | several | - | - | -
L-Idonate diffusion extracellular to periplasm | L-Idonate [extracellular space] <=> L-Idonate [periplasm] | several | - | - | -
L-idonate transport via proton symport, reversible, periplasmatic | H+ [periplasm] + L-Idonate [periplasm] <=> H+ [cytosol] + L-Idonate [cytosol] | several | 3.6.3 | - | -
L-isoleucine diffusion extracellular to periplasm | L-isoleucine [extracellular space] <=> L-isoleucine [periplasm] | several | - | - | -
L-isoleucine transport via ABC system, periplasmatic | ATP [cytosol] + H2O [cytosol] + L-isoleucine [periplasm] => ADP [cytosol] + H+ [cytosol] + L-isoleucine [cytosol] + phosphate [cytosol] | several | - | - | -
L-isoleucine reversible transport via proton symport, periplasmatic | H+ [periplasm] + L-isoleucine [periplasm] <=> H+ [cytosol] + L-isoleucine [cytosol] | several | - | - | -
Indomethacin Glucuronide diffusion extracellular to periplasm | Indomethacin Glucuronide [extracellular space] <=> Indomethacin Glucuronide [periplasm] | several | - | - | -
Glucuronate transport in via proton symport Indomethacin Glucuronide, periplasmatic | H+ [periplasm] + Indomethacin Glucuronide [periplasm] => H+ [cytosol] + Indomethacin Glucuronide [cytosol] | several | - | - | -
beta-glucuronidase reaction product export Indomethacin, periplasmatic | Indomethacin [cytosol] => Indomethacin [periplasm] | several | - | - | -
Indomethacin diffusion extracellular to periplasm | Indomethacin [extracellular space] <=> Indomethacin [periplasm] | several | - | - | -
Indole diffusion extracellular to periplasm | Indole [extracellular space] <=> Indole [periplasm] | several | - | - | -
Indole transport via proton symport, reversible, periplasmatic | H+ [periplasm] + Indole [periplasm] <=> H+ [cytosol] + Indole [cytosol] | several | - | - | -
Inosine diffusion extracellular to periplasm | Inosine [extracellular space] <=> Inosine [periplasm] | several | - | - | -
Inosine Transport in via Proton Symport, Reversible, periplasmatic | H+ [periplasm] + Inosine [periplasm] <=> H+ [cytosol] + Inosine [cytosol] | several | - | - | -
Indanyl Glucuronide M1 diffusion extracellular to periplasm | Indanyl Glucuronide M1 [extracellular space] <=> Indanyl Glucuronide M1 [periplasm] | several | - | - | -
Glucuronate transport in via proton symport Indanyl Glucuronide M1, periplasmatic | H+ [periplasm] + Indanyl Glucuronide M1 [periplasm] => H+ [cytosol] + Indanyl Glucuronide M1 [cytosol] | several | - | - | -
beta-glucuronidase reaction product export Indinavir, periplasmatic | Indinavir [cytosol] => Indinavir [periplasm] | several | - | - | -
Indinavir diffusion extracellular to periplasm | Indinavir [extracellular space] <=> Indinavir [periplasm] | several | - | - | -
Isethionic acid diffusion extracellular to periplasm | Isethionic acid [extracellular space] <=> Isethionic acid [periplasm] | several | - | - | -
isethionate transport via ABC system, periplasmatic | ATP [cytosol] + H2O [cytosol] + Isethionic acid [periplasm] => ADP [cytosol] + H+ [cytosol] + Isethionic acid [cytosol] + phosphate [cytosol] | several | - | - | -
Isoniazid diffusion extracellular to periplasm | Isoniazid [extracellular space] <=> Isoniazid [periplasm] | several | - | - | -
Isoniazid permease, periplasmatic | Isoniazid [periplasm] <=> Isoniazid [cytosol] | several | - | - | -
Isosorbide 5-Mononitrate 2-Beta-D-Glucuronide diffusion extracellular to periplasm | Isosorbide 5-Mononitrate 2-Beta-D-Glucuronide [extracellular space] <=> Isosorbide 5-Mononitrate 2-Beta-D-Glucuronide [periplasm] | several | - | - | -
Glucuronate transport in via proton symport Isosorbide 5-Mononitrate 2-Beta-D-Glucuronide, periplasmatic | H+ [periplasm] + Isosorbide 5-Mononitrate 2-Beta-D-Glucuronide [periplasm] => H+ [cytosol] + Isosorbide 5-Mononitrate 2-Beta-D-Glucuronide [cytosol] | several | - | - | -
beta-glucuronidase reaction product export Isosorbide 5-Mononitrate, periplasmatic | Isosorbide 5-Mononitrate [cytosol] => Isosorbide 5-Mononitrate [periplasm] | several | - | - | -
Isosorbide 5-Mononitrate  diffusion extracellular to periplasm | Isosorbide 5-Mononitrate [extracellular space] <=> Isosorbide 5-Mononitrate [periplasm] | several | - | - | -
Ketoprofen Glucuronide diffusion extracellular to periplasm | Ketoprofen Glucuronide [extracellular space] <=> Ketoprofen Glucuronide [periplasm] | several | - | - | -
Glucuronate transport in via proton symport Ketoprofen Glucuronide, periplasmatic | H+ [periplasm] + Ketoprofen Glucuronide [periplasm] => H+ [cytosol] + Ketoprofen Glucuronide [cytosol] | several | - | - | -
beta-glucuronidase reaction product export Ketoprofen (2-(3-Benzoylphenyl)Propionic Acid), periplasmatic | Ketoprofen (2-(3-Benzoylphenyl)Propionic Acid) [cytosol] => Ketoprofen (2-(3-Benzoylphenyl)Propionic Acid) [periplasm] | several | - | - | -
Ketoprofen (2-(3-Benzoylphenyl)Propionic Acid) diffusion extracellular to periplasm | Ketoprofen (2-(3-Benzoylphenyl)Propionic Acid) [extracellular space] <=> Ketoprofen (2-(3-Benzoylphenyl)Propionic Acid) [periplasm] | several | - | - | -
potassium diffusion extracellular to periplasm | potassium [extracellular space] <=> potassium [periplasm] | several | - | - | -
potassium transport via uniport reversible (facilitated diffusion), periplasmatic | potassium [periplasm] <=> potassium [cytosol] | several | - | - | -
potassium proton antiporter irreversible, periplasmatic | H+ [periplasm] + potassium [cytosol] => H+ [cytosol] + potassium [periplasm] | several | - | - | -
Lactulose diffusion extracellular to periplasm | Lactulose [extracellular space] <=> Lactulose [periplasm] | several | - | - | -
Lactulose transport via proton symport, periplasmatic | H+ [periplasm] + Lactulose [periplasm] <=> H+ [cytosol] + Lactulose [cytosol] | several | - | - | -
D-lactate diffusion extracellular to periplasm | D-lactate [extracellular space] <=> D-lactate [periplasm] | several | - | - | -
D-Lactate Transport via Proton Symport, periplasmatic | H+ [periplasm] + D-lactate [periplasm] <=> H+ [cytosol] + D-lactate [cytosol] | several | - | - | -
L-lactate diffusion extracellular to periplasm | L-lactate [extracellular space] <=> L-lactate [periplasm] | several | - | - | -
L-Lactate Reversible Transport via Proton Symport, periplasmatic | H+ [periplasm] + L-lactate [periplasm] <=> H+ [cytosol] + L-lactate [cytosol] | several | - | - | -
Lactose diffusion extracellular to periplasm | Lactose [extracellular space] <=> Lactose [periplasm] | several | - | - | -
Lactose transport via proton symport, periplasmatic | H+ [periplasm] + Lactose [periplasm] <=> H+ [cytosol] + Lactose [cytosol] | several | - | - | -
L-cysteate(1-) diffusion extracellular to periplasm | L-cysteate(1-) [extracellular space] <=> L-cysteate(1-) [periplasm] | several | - | - | -
L-cysteate transport via ABC system, periplasmatic | L-cysteate(1-) [periplasm] + ATP [cytosol] + H2O [cytosol] => L-cysteate(1-) [cytosol] + ADP [cytosol] + H+ [cytosol] + phosphate [cytosol] | several | - | - | -
L-leucine diffusion extracellular to periplasm | L-leucine [extracellular space] <=> L-leucine [periplasm] | several | - | - | -
L-leucine transport via ABC system, periplasmatic | ATP [cytosol] + H2O [cytosol] + L-leucine [periplasm] => ADP [cytosol] + H+ [cytosol] + L-leucine [cytosol] + phosphate [cytosol] | several | - | - | -
L-leucine reversible transport via proton symport, periplasmatic | H+ [periplasm] + L-leucine [periplasm] <=> H+ [cytosol] + L-leucine [cytosol] | several | - | - | -
beta-glucuronidase reaction product export Losartan-E3174/ losartan-M6, periplasmatic | Losartan-E3174/ losartan-M6 [cytosol] => Losartan-E3174/ losartan-M6 [periplasm] | several | - | - | -
Losartan-E3174/ losartan-M6 diffusion extracellular to periplasm | Losartan-E3174/ losartan-M6 [extracellular space] <=> Losartan-E3174/ losartan-M6 [periplasm] | several | - | - | -
Losartan-N1-glucuronide diffusion extracellular to periplasm | Losartan-N1-glucuronide [extracellular space] <=> Losartan-N1-glucuronide [periplasm] | several | - | - | -
Glucuronate transport in via proton symport Losartan-N1-glucuronide, periplasmatic | H+ [periplasm] + Losartan-N1-glucuronide [periplasm] => H+ [cytosol] + Losartan-N1-glucuronide [cytosol] | several | - | - | -
Losartan-M4 (glucuronide derivative) diffusion extracellular to periplasm | Losartan-M4 (glucuronide derivative) [extracellular space] <=> Losartan-M4 (glucuronide derivative) [periplasm] | several | - | - | -
Glucuronate transport in via proton symport Losartan-M4 (glucuronide derivative), periplasmatic | H+ [periplasm] + Losartan-M4 (glucuronide derivative) [periplasm] => H+ [cytosol] + Losartan-M4 (glucuronide derivative) [cytosol] | several | - | - | -
Losartan-N2-glucuronide / Losartan-M7 diffusion extracellular to periplasm | Losartan-N2-glucuronide / Losartan-M7 [extracellular space] <=> Losartan-N2-glucuronide / Losartan-M7 [periplasm] | several | - | - | -
Glucuronate transport in via proton symport Losartan-N2-glucuronide / Losartan-M7, periplasmatic | H+ [periplasm] + Losartan-N2-glucuronide / Losartan-M7 [periplasm] => H+ [cytosol] + Losartan-N2-glucuronide / Losartan-M7 [cytosol] | several | - | - | -
beta-glucuronidase reaction product export Losartan, periplasmatic | Losartan [cytosol] => Losartan [periplasm] | several | - | - | -
Losartan diffusion extracellular to periplasm | Losartan [extracellular space] <=> Losartan [periplasm] | several | - | - | -
Maltohexaose diffusion extracellular to periplasm | Maltohexaose [extracellular space] <=> Maltohexaose [periplasm] | several | - | - | -
maltohexaose transport via ABC system, periplasmatic | ATP [cytosol] + H2O [cytosol] + Maltohexaose [periplasm] => ADP [cytosol] + H+ [cytosol] + Maltohexaose [cytosol] + phosphate [cytosol] | several | - | - | -
maltotriose diffusion extracellular to periplasm | maltotriose [extracellular space] <=> maltotriose [periplasm] | several | - | - | -
Maltotriose transport via ABC system, periplasmatic | ATP [cytosol] + H2O [cytosol] + maltotriose [periplasm] => ADP [cytosol] + H+ [cytosol] + maltotriose [cytosol] + phosphate [cytosol] | several | 3.6.3 | - | -
Maltose diffusion extracellular to periplasm | Maltose [extracellular space] <=> Maltose [periplasm] | several | - | - | -
maltose transport via ABC system, periplasmatic | ATP [cytosol] + H2O [cytosol] + Maltose [periplasm] => ADP [cytosol] + H+ [cytosol] + Maltose [cytosol] + phosphate [cytosol] | several | 3.6.3.19 | - | -
maltose transport via PEP:Pyr PTS, periplasmatic | Maltose [periplasm] + Phosphoenolpyruvate [cytosol] => Maltose 6-phosphate [cytosol] + Pyruvate [cytosol] | several | - | - | -
(S)-malate(2-) diffusion extracellular to periplasm | L-malate [extracellular space] <=> L-malate [periplasm] | several | - | - | -
Malate transport via proton symport (2 H), periplasmatic | 2 H+ [periplasm] + L-malate [periplasm] => 2 H+ [cytosol] + L-malate [cytosol] | several | - | - | -
D-Mannose 6-phosphate diffusion extracellular to periplasm | D-Mannose 6-phosphate [extracellular space] <=> D-Mannose 6-phosphate [periplasm] | several | - | - | -
Mannose-6-phosphate transport via phosphate antiport, periplasmatic | D-Mannose 6-phosphate [periplasm] + 2 phosphate [cytosol] => D-Mannose 6-phosphate [cytosol] + 2 phosphate [periplasm] | several | - | - | -
mannotriose (beta-1,4) diffusion extracellular to periplasm | mannotriose (beta-1,4) [extracellular space] <=> mannotriose (beta-1,4) [periplasm] | several | - | - | -
mannotriose transport via ABC transporter, periplasmatic | ATP [cytosol] + H2O [cytosol] + mannotriose (beta-1,4) [periplasm] => ADP [cytosol] + H+ [cytosol] + mannotriose (beta-1,4) [cytosol] + phosphate [cytosol] | several | - | - | -
D-Mannose diffusion extracellular to periplasm | D-Mannose [extracellular space] <=> D-Mannose [periplasm] | several | - | - | -
D-mannose transport via PEP:Pyr PTS, periplasmatic | D-Mannose [periplasm] + Phosphoenolpyruvate [cytosol] => D-Mannose 6-phosphate [cytosol] + Pyruvate [cytosol] | several | - | - | -
Midazolam-Glucuronide diffusion extracellular to periplasm | Midazolam-Glucuronide [extracellular space] <=> Midazolam-Glucuronide [periplasm] | several | - | - | -
Glucuronate transport in via proton symport Midazolam-glucuronide, periplasmatic | H+ [periplasm] + Midazolam-Glucuronide [periplasm] => H+ [cytosol] + Midazolam-Glucuronide [cytosol] | several | - | - | -
Midazolam Glucuronide diffusion extracellular to periplasm | Midazolam Glucuronide [extracellular space] <=> Midazolam Glucuronide [periplasm] | several | - | - | -
Glucuronate transport in via proton symport Midazolam Glucuronide, periplasmatic | H+ [periplasm] + Midazolam Glucuronide [periplasm] => H+ [cytosol] + Midazolam Glucuronide [cytosol] | several | - | - | -
beta-glucuronidase reaction product export Midazolam, periplasmatic | Midazolam [cytosol] => Midazolam [periplasm] | several | - | - | -
Midazolam diffusion extracellular to periplasm | Midazolam [extracellular space] <=> Midazolam [periplasm] | several | - | - | -
Melibiose diffusion extracellular to periplasm | Melibiose [extracellular space] <=> Melibiose [periplasm] | several | - | - | -
Melibiose transport in via symport, reversible, periplasmatic | H+ [periplasm] + Melibiose [periplasm] <=> H+ [cytosol] + Melibiose [cytosol] | several | - | - | -
methanol diffusion extracellular to periplasm | methanol [extracellular space] <=> methanol [periplasm] | several | - | - | -
Methanol Diffusion, periplasmatic | methanol [periplasm] <=> methanol [cytosol] | several | - | - | -
L-methionyl-L-alanine diffusion extracellular to periplasm | L-methionyl-L-alanine [extracellular space] <=> L-methionyl-L-alanine [periplasm] | several | - | - | -
L-methionyl-L-alanine transport via ABC system, periplasmatic | ATP [cytosol] + H2O [cytosol] + L-methionyl-L-alanine [periplasm] => ADP [cytosol] + H+ [cytosol] + L-methionyl-L-alanine [cytosol] + phosphate [cytosol] | several | - | - | -
L-methionine-R-sulfoxide diffusion extracellular to periplasm | L-methionine-R-sulfoxide [extracellular space] <=> L-methionine-R-sulfoxide [periplasm] | several | - | - | -
L-methionine R-oxide transport via ABC system, periplasmatic | ATP [cytosol] + H2O [cytosol] + L-methionine-R-sulfoxide [periplasm] => ADP [cytosol] + H+ [cytosol] + L-methionine-R-sulfoxide [cytosol] + phosphate [cytosol] | several | - | - | -
L-Methionine Sulfoxide diffusion extracellular to periplasm | L-Methionine Sulfoxide [extracellular space] <=> L-Methionine Sulfoxide [periplasm] | several | - | - | -
L-methionine S-oxide transport via ABC system, periplasmatic | ATP [cytosol] + H2O [cytosol] + L-Methionine Sulfoxide [periplasm] => ADP [cytosol] + H+ [cytosol] + L-Methionine Sulfoxide [cytosol] + phosphate [cytosol] | several | - | - | -
D-Methionine diffusion extracellular to periplasm | D-Methionine [extracellular space] <=> D-Methionine [periplasm] | several | - | - | -
D-methionine transport via ABC system, periplasmatic | ATP [cytosol] + H2O [cytosol] + D-Methionine [periplasm] => ADP [cytosol] + H+ [cytosol] + D-Methionine [cytosol] + phosphate [cytosol] | several | - | - | -
L-methionine diffusion extracellular to periplasm | L-methionine [extracellular space] <=> L-methionine [periplasm] | several | - | - | -
L-methionine transport via ABC system, periplasmatic | ATP [cytosol] + H2O [cytosol] + L-methionine [periplasm] => ADP [cytosol] + H+ [cytosol] + L-methionine [cytosol] + phosphate [cytosol] | several | - | - | -
magnesium diffusion extracellular to periplasm | magnesium [extracellular space] <=> magnesium [periplasm] | several | - | - | -
magnesium transport via ABC system, periplasmatic | ATP [cytosol] + H2O [cytosol] + magnesium [periplasm] => ADP [cytosol] + H+ [cytosol] + magnesium [cytosol] + phosphate [cytosol] | several | - | - | -